One subsystem of Path2Models BMID000000142197, a genome-scale metabolic model of Helicobacter pylori OK113: 16 reactions and 10 genes.
The model assigns no subsystems; reactions are grouped by the KEGG pathway of their KEGG reaction, so a group may be only a fragment of its pathway. Arrows are two-way because the pipeline did not curate directions.

1. L-Valine:2-oxoglutarate aminotransferase, EC 2.6.1.42, 2.6.1.6
   3-methyl-2-oxobutanoate + L-glutamate <=> L-valine zwitterion + 2-oxoglutarate  (intracellular)
   Genes: HPOK113_1381
   KEGG R01214

2. L-aspartate 1-carboxy-lyase (beta-alanine-forming), EC 4.1.1.11, 4.1.1.15
   H(+) + L-aspartate(1-) <=> CO(2) + beta-alanine zwitterion  (intracellular)
   Genes: HPOK113_1306
   KEGG R00489

3. (R)-Pantoate:beta-alanine ligase (AMP-forming), EC 6.3.2.1
   H(+) + diphosphate(3-) + AMP + (R)-pantothenate <=> beta-alanine zwitterion + ATP + (R)-pantoate  (intracellular)
   Genes: HPOK113_0006
   KEGG R02473

4. Pantothenate amidohydrolase, EC 3.5.1.22
   H2O + (R)-pantothenate <=> beta-alanine zwitterion + (R)-pantoate  (intracellular)
   Genes: HPOK113_0006
   KEGG R02474

5. N-[(R)-4'-Phosphopantothenoyl]-L-cysteine carboxy-lyase, EC 4.1.1.36
   H(+) + N-[(R)-4-phosphonatopantothenoyl]-L-cysteinate <=> CO(2) + D-pantetheine 4'-phosphate  (intracellular)
   Genes: HPOK113_0854
   KEGG R03269

6. ATP:pantothenate 4'-phosphotransferase, EC 2.7.1.33, 2.7.1.34
   H(+) + D-pantetheine 4'-phosphate + ADP <=> pantetheine + ATP  (intracellular)
   Genes: HPOK113_0871
   KEGG R02971

7. ATP:pantetheine-4'-phosphate adenylyltransferase, EC 2.7.7.3
   H(+) + ATP + D-pantetheine 4'-phosphate <=> diphosphate(3-) + 3'-dephospho-CoA(2-)  (intracellular)
   Genes: HPOK113_1388
   KEGG R03035

8. ATP:dephospho-CoA 3'-phosphotransferase, EC 2.7.1.24
   H(+) + CoA + ADP <=> ATP + 3'-dephospho-CoA(2-)  (intracellular)
   Genes: HPOK113_0845
   KEGG R00130

9. Dephospho-CoA nucleotidohydrolase, EC 3.6.1.9
   H2O + 3'-dephospho-CoA(2-) <=> 2 H(+) + AMP + D-pantetheine 4'-phosphate  (intracellular)
   Genes: HPOK113_1388
   KEGG R03036

10. (R)-4'-Phosphopantothenate:L-cysteine ligase, EC 6.3.2.5
   H(+) + diphosphate(3-) + AMP + N-[(R)-4-phosphonatopantothenoyl]-L-cysteinate <=> ATP + (R)-4'-phosphopantothenate + L-cysteine zwitterion  (intracellular)
   Genes: HPOK113_0854
   KEGG R04230

11. (R)-4'-Phosphopantothenate:L-cysteine ligase, EC 6.3.2.5
   (R)-4'-phosphopantothenate + L-cysteine zwitterion + CTP(3-) <=> H(+) + diphosphate(3-) + CMP + N-[(R)-4-phosphonatopantothenoyl]-L-cysteinate  (intracellular)
   Genes: HPOK113_0854
   KEGG R04231

12. ATP:pantothenate 4'-phosphotransferase, EC 2.7.1.33
   H(+) + N-[(R)-4-phosphonatopantothenoyl]-L-cysteinate + ADP <=> ATP + N-[(R)-pantothenoyl]-L-cysteinate  (intracellular)
   Genes: HPOK113_0871
   KEGG R04391

13. ATP:pantothenate 4'-phosphotransferase, EC 2.7.1.33
   H(+) + (R)-4'-phosphopantothenate + ADP <=> ATP + (R)-pantothenate  (intracellular)
   Genes: HPOK113_0871
   KEGG R03018

14. CoA:apo-[acyl-carrier-protein] pantetheinephosphotransferase, EC 2.7.8.-, 2.7.8.7
   CoA + apo-[acyl-carrier protein] <=> adenosine 3',5'-bisphosphate + holo-[acyl-carrier protein]  (intracellular)
   Genes: HPOK113_0821
   KEGG R01625

15. 5,10-Methylenetetrahydrofolate:3-methyl-2-oxobutanoate hydroxymethyltransferase, EC 2.1.2.11
   (6R)-5,10-methylenetetrahydrofolate + H2O + 3-methyl-2-oxobutanoate <=> (6S)-5,6,7,8-tetrahydrofolate + 2-dehydropantoate  (intracellular)
   Genes: HPOK113_0396
   KEGG R01226

16. 2,3-Dihydroxy-3-methylbutanoate:NADP+ oxidoreductase (isomerizing), EC 1.1.1.86
   H(+) + 2-acetyllactate + NADPH <=> NADP(+) + 2,3-dihydroxy-3-methylbutanoate  (intracellular)
   Genes: HPOK113_0338
   KEGG R03051, R04439

Subsystem: Pantothenate and CoA biosynthesis